Cyanoamino acid metabolism - Listeria monocytogenes SLCC2378 (serotype 4e)
KEGG pathway lmoo00460
Organism: Listeria monocytogenes SLCC2378 (serotype 4e) (Prokaryotes > Bacteria > Bacilli > Listeria)
Genes are placed on KEGG's reference pathway by orthology. The organism may not use every step.
Class: Metabolism > Metabolism of other amino acids

[Reactions]
- L-Asparagine => L-Aspartate. L-Asparagine + H2O <=> L-Aspartate + Ammonia (R00485, EC 3.5.1.1). Catalysed by L-asparaginase: ansA (LMOSLCC2378_1963).
- Dhurrin => (S)-4-Hydroxymandelonitrile. Dhurrin + H2O <=> (S)-4-Hydroxymandelonitrile + beta-D-Glucose (R10035, EC 3.2.1.21). Catalysed by beta-glucosidase: bglX-1 (LMOSLCC2378_1750), bglX-2 (LMOSLCC2378_2799); beta-glucosidase: LMOSLCC2378_0385.
- Glycine <=> L-Serine. 5,10-Methylenetetrahydrofolate + Glycine + H2O <=> Tetrahydrofolate + L-Serine (R00945, EC 2.1.2.1). Catalysed by glycine hydroxymethyltransferase: glyA (LMOSLCC2378_2543).
- Prunasin => Mandelonitrile. Prunasin + H2O <=> Mandelonitrile + D-Glucose (R02558, EC 3.2.1.21). Catalysed by beta-glucosidase: bglX-1, bglX-2; beta-glucosidase: LMOSLCC2378_0385.
- Amygdalin => Prunasin. Prunasin + D-Glucose <=> Amygdalin + H2O (R02985, EC 3.2.1.21). Catalysed by beta-glucosidase: bglX-1, bglX-2; beta-glucosidase: LMOSLCC2378_0385.
- Lotaustralin => (2R)-2-Hydroxy-2-methylbutanenitrile. Lotaustralin + H2O <=> (2R)-2-Hydroxy-2-methylbutanenitrile + beta-D-Glucose (R10039, EC 3.2.1.21). Catalysed by beta-glucosidase: bglX-1, bglX-2; beta-glucosidase: LMOSLCC2378_0385.
- Linamarin => Acetone cyanohydrin. Linamarin + H2O <=> Acetone cyanohydrin + beta-D-Glucose (R10040, EC 3.2.1.21). Catalysed by beta-glucosidase: bglX-1, bglX-2; beta-glucosidase: LMOSLCC2378_0385.
